AGORA 1.03 Ruminococcus bicirculans 80/3: Propanoate metabolism
Organism: Ruminococcus bicirculans 80/3
3 reactions and 5 genes.

- acetoacetate + ATP + CoA -> Acetoacetyl-CoA + AMP + Diphosphate in the cytosol. Acetoacetyl Coenzyme A:Acetate Coa-Transferase (EC 6.2.1.16), encoded by unknown gene and (1160721.6.peg.2271 or 1160721.6.peg.2326).
- 2-Oxobutanoate + CoA -> Formate + Propanoyl-CoA in the cytosol. 2-Oxobutanoate formate lyase (EC 2.3.1, 2.3.1.54), encoded by 1160721.6.peg.1972 or 1160721.6.peg.1974.
- ADP + Propanoyl phosphate <-> ATP + propionate in the cytosol. Propionate kinase (EC 2.7.2.15), encoded by 1160721.6.peg.661.